Model Exported from COBRA Toolbox (hongzhonglu/yeast_GEM_multi_omics_analysis): Arginine biosynthesis
Organism: Saccharomyces cerevisiae S288C
8 reactions and 7 genes.

1. acetylglutamate kinase (r_0115)
   ATP + N-acetyl-L-glutamate -> ADP + N-acetyl-L-gamma-glutamyl phosphate  (cytoplasm)
   Genes: ARG56

2. N-acetyl-g-glutamyl-phosphate reductase (r_0759)
   H+ + N-acetyl-L-gamma-glutamyl phosphate + NADPH -> 2-acetamido-5-oxopentanoate + NADP(+) + phosphate  (cytoplasm)
   Genes: ARG56

3. acteylornithine transaminase (r_0118)
   2-acetamido-5-oxopentanoate + L-glutamate -> 2-oxoglutarate + N(2)-acetyl-L-ornithine  (cytoplasm)
   Genes: ARG8

4. ornithine transacetylase (r_0818)
   L-glutamate + N(2)-acetyl-L-ornithine -> N-acetyl-L-glutamate + ornithine  (cytoplasm)
   Genes: ARG7

5. arginase (r_0206)
   H2O + L-arginine -> ornithine + urea  (cytoplasm)
   Genes: CAR1

6. ornithine carbamoyltransferase (r_0816)
   carbamoyl phosphate + ornithine -> H+ + L-citrulline + phosphate  (cytoplasm)
   Genes: ARG3

7. argininosuccinate synthase (r_0208)
   ATP + L-aspartate + L-citrulline <-> (N(omega)-L-arginino)succinic acid + AMP + diphosphate + H+  (cytoplasm)
   Genes: ARG1
   Note: MetaNetX ID curated (PR #220)

8. argininosuccinate lyase (r_0207)
   (N(omega)-L-arginino)succinic acid <-> fumarate + L-arginine  (cytoplasm)
   Genes: ARG4
   Note: MetaNetX ID curated (PR #220)